One subsystem of EMBL GEMs Paeniclostridium sordellii CBA7122, a genome-scale metabolic model of Paeniclostridium sordellii CBA7122: 6 reactions and 6 genes.
The model file names no subsystems; reactions are grouped by the subsystem or pathway that their identifiers have in BiGG, VMH, KEGG or MetaCyc, so a group may be only a fragment of its pathway.

reaction | equation | compartment | EC | gene rule | PMID
Adenosylhomocysteinase | S-Adenosyl-L-homocysteine + H2O <-> Adenosine + L-Homocysteine | cytosol | 3.3.1.1 | - | -
Methionine synthase | 5-Methyltetrahydrofolate + L-Homocysteine -> H+ + L-Methionine + 5,6,7,8-Tetrahydrofolate | cytosol | 2.1.1.13 | WP_057541938.1 | -
Methionine adenosyltransferase | ATP + H2O + L-Methionine -> S-Adenosyl-L-methionine + Phosphate + Diphosphate | cytosol | 2.5.1.6 | metK | -
Methionine g lyase | H2O + L-Methionine -> 2-Oxobutanoate + Ammonium + Methanethiol | cytosol | 4.4.1.11 | WP_075809294.1 | -
S-adenosylhomocysteine nucleosidase | S-Adenosyl-L-homocysteine + H2O -> Adenine + S-Ribosyl-L-homocysteine | cytosol | 3.2.2.9 | WP_051154266.1 or WP_057581430.1 | -
Cystathionine b-lyase | L-Cystathionine + H2O -> L-Homocysteine + Ammonium + Pyruvate | cytosol | 4.4.1.8 | WP_055331448.1 | -

Subsystem: Methionine Metabolism